Glyoxylate and dicarboxylate metabolism - Helicobacter pylori P12
KEGG pathway hpp00630
Organism: Helicobacter pylori P12 (Prokaryotes > Bacteria > Campylobacterota > Helicobacter)
The steps and any description are KEGG's general ones. This genome's genes are matched to them by orthology.
Class: Metabolism > Carbohydrate metabolism

Reactions:
  Acetyl-CoA => Acetoacetyl-CoA. 2 Acetyl-CoA <=> CoA + Acetoacetyl-CoA (R00238, EC 2.3.1.9). Catalysed by acetyl-CoA C-acetyltransferase: HPP12_0701.
  Glycolate + Oxygen <=> Glyoxylate + Hydrogen peroxide (R00475, EC 1.1.3.15). Catalysed by glycolate dehydrogenase FAD-linked subunit: glcD (HPP12_0515).
  Hydrogen peroxide => Oxygen. 2 Hydrogen peroxide <=> Oxygen + 2 H2O (R00009, EC 1.11.1.6). Catalysed by catalase: HPP12_0492, katA (HPP12_0875).
  Glycine => L-Serine. 5,10-Methylenetetrahydrofolate + Glycine + H2O <=> Tetrahydrofolate + L-Serine (R00945, EC 2.1.2.1). Catalysed by glycine hydroxymethyltransferase: glyA (HPP12_0183).
  Acetyl-CoA + Oxaloacetate <=> Citrate. Citrate + CoA <=> Acetyl-CoA + H2O + Oxaloacetate (R00351, EC 2.3.3.1). Catalysed by citrate synthase: gltA (HPP12_0022).
  Citrate <=> cis-Aconitate. Citrate <=> cis-Aconitate + H2O (R01325, EC 4.2.1.3). Catalysed by aconitate hydratase 2 / 2-methylisocitrate dehydratase: acnB (HPP12_0788).
  cis-Aconitate <=> Isocitrate. Isocitrate <=> cis-Aconitate + H2O (R01900, EC 4.2.1.3). Catalysed by aconitate hydratase 2 / 2-methylisocitrate dehydratase: acnB.
  Glycolate => Glyoxylate. Glycolate + Acceptor <=> Glyoxylate + Reduced acceptor (R00476, EC 1.1.99.14). Catalysed by glycolate dehydrogenase FAD-linked subunit: glcD.
  L-Glutamate => L-Glutamine. ATP + L-Glutamate + Ammonia <=> ADP + Orthophosphate + L-Glutamine (R00253, EC 6.3.1.2). Catalysed by glutamine synthetase: glnA (HPP12_0518).
  Acetate => Acetyl-CoA. ATP + Acetate + CoA <=> AMP + Diphosphate + Acetyl-CoA (R00235, EC 6.2.1.1). Catalysed by acetyl-CoA synthetase: HPP12_0399.
  4-Hydroxy-2-oxoglutarate <=> Pyruvate + Glyoxylate (R00470, EC 4.1.3.42). Catalysed by 2-dehydro-3-deoxyphosphogluconate aldolase / (4S)-4-hydroxy-2-oxoglutarate aldolase: eda (HPP12_1064).
  N-Formylderivatives => Formate. Formamide + H2O <=> Formate + Ammonia (R00524, EC 3.5.1.49). Catalysed by formamidase: HPP12_1204.
  N-Formylderivatives => Formate. 10-Formyltetrahydrofolate + H2O <=> Formate + Tetrahydrofolate (R00944, EC 3.5.1.10). Catalysed by formyltetrahydrofolate deformylase: purU (HPP12_1409).
